AGORA2 Staphylococcus aureus subsp aureus IS 122: Glycolysis/gluconeogenesis
Organism: Staphylococcus aureus subsp aureus IS 122
33 reactions and 32 genes.

- H2O + Salicin 6-phosphate → 2-(Hydroxymethyl)phenol + D-Glucose 6-phosphate in the cytosol. 6-phospho-beta-glucosidase (EC 3.2.1.86), encoded by IS122_RS11415. MetaNetX MNXR68225.
- D-Glucose 6-phosphate ⇌ beta-D-glucose 6-phosphate in the cytosol. alpha-D-Glucose 6-phosphate ketol-isomerase (EC 5.3.1.9), encoded by IS122_RS16320. MetaNetX MNXR69084.
- beta-D-glucose 6-phosphate ⇌ D-Fructose 6-phosphate in the cytosol. beta-D-Glucose 6-phosphate ketol-isomerase (EC 5.3.1.9), encoded by IS122_RS16320. MetaNetX MNXR82946.
- ATP + D-Fructose 6-phosphate → ADP + D-Fructose 1,6-bisphosphate + H+ in the cytosol. Phosphofructokinase (EC 2.7.1.11), encoded by 904783.3.1049_22.peg. MetaNetX MNXR102507.
- D-Fructose 1,6-bisphosphate ⇌ Dihydroxyacetone phosphate + Glyceraldehyde 3-phosphate in the cytosol. Fructose-Bisphosphate Aldolase (EC 4.1.2.13), encoded by 904783.3.2344_5.peg or 904783.3.929_4.peg. Rhea 14732; KEGG R01068; MetaNetX MNXR99459.
- Dihydroxyacetone phosphate ⇌ Glyceraldehyde 3-phosphate in the cytosol. Triose-Phosphate Isomerase (EC 5.3.1.1), encoded by 904783.3.184_45.peg. KEGG R01015; MetaNetX MNXR104918.
- Glyceraldehyde 3-phosphate + NAD+ + phosphate ⇌ 3-Phospho-D-glyceroyl phosphate + H+ + NADH in the cytosol. Glyceraldehyde-3-Phosphate Dehydrogenase (EC 1.2.1.12, 1.2.1.59), no gene assigned. Rhea 10303; KEGG R01061; MetaNetX MNXR100040.
- 3-Phospho-D-glyceroyl phosphate + H2O → 3-Phospho-D-glycerate + H+ + phosphate in the cytosol. Acylphosphatase (EC 3.6.1.7), encoded by IS122_RS14060. KEGG R01515; MetaNetX MNXR95410.
- 3-Phospho-D-glycerate + ATP ⇌ 3-Phospho-D-glyceroyl phosphate + ADP in the cytosol. Phosphoglycerate Kinase (EC 2.7.2.3), encoded by 904783.3.185_30.peg. Rhea 14804; KEGG R01512; MetaNetX MNXR102538.
- Glyceraldehyde 3-phosphate + NADP+ + phosphate ⇌ 3-Phospho-D-glyceroyl phosphate + H+ + NADPH in the cytosol. D-Glyceraldehyde-3-phosphate:NADP+ oxidoreductase(phosphorylating) (EC 1.2.1.13, 1.2.1.59), encoded by 904783.3.2390_15.peg. MetaNetX MNXR50925.
- D-Glycerate 2-phosphate ⇌ 3-Phospho-D-glycerate in the cytosol. Phosphoglycerate Mutase (EC 5.4.2.1, 5.4.2.11, 5.4.2.12), encoded by 904783.3.183_34.peg or 904783.3.2580_33.peg. Rhea 15904; KEGG R01518; MetaNetX MNXR102547.
- D-Fructose 1,6-bisphosphate + H2O → D-Fructose 6-phosphate + phosphate in the cytosol. Fructose-Bisphosphatase (EC 3.1.3.11), encoded by 904783.3.406_9.peg. MetaNetX MNXR99465.
- D-Glucose 6-phosphate ⇌ D-Fructose 6-phosphate in the cytosol. Glucose-6-Phosphate Isomerase (EC 5.3.1.9), encoded by 904783.3.2399_27.peg. MetaNetX MNXR102535.
- D-Glucose 1-phosphate ⇌ D-Glucose 6-phosphate in the cytosol. Phosphoglucomutase (EC 5.4.2.2, 5.4.2.5, 5.4.2.8), no gene assigned. KEGG R08639; MetaNetX MNXR102548.
- H2O + Salicin 6-phosphate → 2-(Hydroxymethyl)phenol + beta-D-glucose 6-phosphate in the cytosol. Salicin 6 phosphate glucohydrolase (EC 3.2.1.86), encoded by IS122_RS11415. MetaNetX MNXR54928.
- Arbutin 6-phosphate + H2O → D-Glucose 6-phosphate + Hydroquinone in the cytosol. Arbutin 6-phosphate glucohydrolase (EC 3.2.1.86), encoded by IS122_RS11415. MetaNetX MNXR80352.
- Arbutin 6-phosphate + H2O → beta-D-glucose 6-phosphate + Hydroquinone in the cytosol. Arbutin 6-phosphate glucohydrolase (EC 3.2.1.86), encoded by IS122_RS11415. MetaNetX MNXR79708.
- Ethanol + NAD+ ⇌ Acetaldehyde + H+ + NADH in the cytosol. alcohol dehydrogenase (ethanol) (EC 1.1.1.1, 1.1.1.71), encoded by IS122_RS14480 or IS122_RS09335. Rhea 25293; KEGG R00754; MetaNetX MNXR95725.
- Acetaldehyde + H2O + NAD+ → Acetate + 2 H+ + NADH in the cytosol. Aldehyde Dehydrogenase (Acetaldehyde, NAD) (EC 1.2.1.3, 1.2.1.5), encoded by IS122_RS16060 or IS122_RS07525. Rhea 25297; KEGG R00710; MetaNetX MNXR95749.
- Acetate + ATP + CoA → Acetyl-CoA + AMP + Diphosphate in the cytosol. Acetyl Coenzyme A Synthetase (EC 6.2.1.1), encoded by IS122_RS13545. Rhea 23179; KEGG R00235; MetaNetX MNXR95413.
- S-Acetyldihydrolipoamide + CoA ⇌ Acetyl-CoA + dihydrolipoamide in the cytosol. pyruvate dehydrogenase (dihydrolipoamide) reversible (EC 2.3.1.12), encoded by IS122_RS12975. MetaNetX MNXR55828.
- dihydrolipoamide + NAD+ → H+ + lipoamide + NADH in the cytosol. pyruvate dehydrogenase (dihydrolipoamide dehydrogenase) (EC 1.8.1.4), encoded by IS122_RS10620 or IS122_RS12980 or IS122_RS09390. MetaNetX MNXR55548.
- Acetaldehyde + Thiamine diphosphate ⇌ Hydroxy ethyl Thiamin diphosphate in the cytosol. Thiamin diphosphate carboxylase, encoded by IS122_RS14670. MetaNetX MNXR73687.
- D-Glyceraldehyde + H2O + NAD+ → D-glycerate + 2 H+ + NADH in the cytosol. aldehyde dehydrogenase D glyceraldehyde NAD, encoded by IS122_RS07525 or IS122_RS16060.
- 6-Phospho-beta-D-glucosyl-(1,4)-D-glucose + H2O → D-Glucose 6-phosphate + D-glucose in the cytosol. 6-phospho-beta-glucosidase (EC 3.2.1.86), encoded by IS122_RS11415. MetaNetX MNXR93692.
- beta D-glucose ⇌ D-glucose in the cytosol. aldose 1-epimerase (glucose), reversible (EC 5.1.3.3), encoded by IS122_RS17575. MetaNetX MNXR93728.
- ATP + D-glucose → ADP + D-Glucose 6-phosphate + H+ in the cytosol. Hexokinase (D-Glucose:ATP) (EC 2.7.1.1, 2.7.1.2), encoded by IS122_RS10480. Rhea 17828; KEGG R00299; MetaNetX MNXR100612.
- D-Glycerate 2-phosphate ⇌ H2O + Phosphoenolpyruvate in the cytosol. Enolase (EC 4.2.1.11), encoded by 904783.3.182_3.peg. Rhea 10167; KEGG R00658; MetaNetX MNXR97932.
- ADP + H+ + Phosphoenolpyruvate → ATP + Pyruvate in the cytosol. Pyruvate Kinase (EC 2.7.1.40), encoded by 904783.3.2380_36.peg. Rhea 18160; KEGG R00200; MetaNetX MNXR103371.
- L-lactate + NAD+ ⇌ H+ + NADH + Pyruvate in the cytosol. L-Lactate Dehydrogenase (EC 1.1.1.27), encoded by IS122_RS11290 or IS122_RS09025. Rhea 23447; KEGG R00703; MetaNetX MNXR101040.
- ATP + D-Fructose 1-phosphate → ADP + D-Fructose 1,6-bisphosphate + H+ in the cytosol. fructose-1-phosphate kinase (EC 2.7.1.56), encoded by IS122_RS04960 and IS122_RS14745. MetaNetX MNXR2301.
- ATP + beta D-glucose → ADP + beta-D-glucose 6-phosphate + H+ in the cytosol. ATPD-glucose 6-phosphotransferase (EC 2.7.1.1), encoded by IS122_RS10480. MetaNetX MNXR5673.
- ATP + D-Tagatose 6-phosphate → ADP + H+ + D-Tagatose 1,6-biphosphate in the cytosol. Phosphofructokinase (EC 2.7.1.11), encoded by (IS122_RS14745 and IS122_RS04960) or IS122_RS09600. MetaNetX MNXR4173.